Pathway: Pantothenate and CoA biosynthesis - Bacillus cereus E33L
KEGG pathway bcz00770
Organism: Bacillus cereus E33L (Prokaryotes > Bacteria > Bacilli > Bacillus)
Genes are placed on KEGG's reference pathway by orthology. The organism may not use every step.
Class: Metabolism > Metabolism of cofactors and vitamins

Pantothenate biosynthesis, valine/L-aspartate => pantothenate (module M00119, complete in this genome)
1. L-Valine <=> 3-Methyl-2-oxobutanoic acid. L-Valine + 2-Oxoglutarate <=> 3-Methyl-2-oxobutanoic acid + L-Glutamate (R01214, EC 2.6.1.42). Catalysed by branched-chain amino acid aminotransferase: ilvE (BCE33L1281), ilvE (BCE33L1665).
2. 3-Methyl-2-oxobutanoic acid => 2-Dehydropantoate. 5,10-Methylenetetrahydrofolate + 3-Methyl-2-oxobutanoic acid + H2O <=> Tetrahydrofolate + 2-Dehydropantoate (R01226, EC 2.1.2.11). Catalysed by 3-methyl-2-oxobutanoate hydroxymethyltransferase: panB (BCE33L1422).
3. 2-Dehydropantoate <=> (R)-Pantoate. (R)-Pantoate + NADP+ <=> 2-Dehydropantoate + NADPH + H+ (R02472, EC 1.1.1.169). Catalysed by 2-dehydropantoate 2-reductase: panE (BCE33L1696), panE (BCE33L3679).
4. New starting compound: L-Aspartate => beta-Alanine. L-Aspartate <=> beta-Alanine + CO2 (R00489, EC 4.1.1.11). Catalysed by aspartate 1-decarboxylase: panD (BCE33L1424).
5. (R)-Pantoate + beta-Alanine => Pantothenate. ATP + (R)-Pantoate + beta-Alanine <=> AMP + Diphosphate + Pantothenate (R02473, EC 6.3.2.1). Catalysed by pantoate--beta-alanine ligase: panC (BCE33L1423).

Coenzyme A biosynthesis, pantothenate => CoA (module M00120, complete in this genome)
1. Pantothenate => D-4'-Phosphopantothenate. ATP + Pantothenate <=> ADP + D-4'-Phosphopantothenate (R03018, EC 2.7.1.33). Catalysed by type III pantothenate kinase: BCE33L0061; type II pantothenate kinase: conserved hypothetical protein (BCE33L2629).
2. D-4'-Phosphopantothenate => (R)-4'-Phosphopantothenoyl-L-cysteine. CTP + D-4'-Phosphopantothenate + L-Cysteine <=> CMP + Diphosphate + (R)-4'-Phosphopantothenoyl-L-cysteine (R04231, EC 6.3.2.5). Catalysed by phosphopantothenoylcysteine decarboxylase / phosphopantothenate---cysteine ligase: dfp (BCE33L3628).
3. (R)-4'-Phosphopantothenoyl-L-cysteine => Pantetheine 4'-phosphate. (R)-4'-Phosphopantothenoyl-L-cysteine <=> Pantetheine 4'-phosphate + CO2 (R03269, EC 4.1.1.36). Catalysed by phosphopantothenoylcysteine decarboxylase / phosphopantothenate---cysteine ligase: dfp.
4. Pantetheine 4'-phosphate <=> Dephospho-CoA. ATP + Pantetheine 4'-phosphate <=> Diphosphate + Dephospho-CoA (R03035, EC 2.7.7.3). Catalysed by pantetheine-phosphate adenylyltransferase: coaD (BCE33L3688).
5. Dephospho-CoA => CoA. ATP + Dephospho-CoA <=> ADP + CoA (R00130, EC 2.7.1.24). Catalysed by dephospho-CoA kinase: coaE (BCE33L4325).

Further reactions
* 3-Aminopropanal => beta-Alanine. 3-Aminopropanal + NAD+ + H2O <=> beta-Alanine + NADH + H+ (R00904, EC 1.2.1.3). Catalysed by aldehyde dehydrogenase (NAD+): BCE33L1178, aldA (BCE33L2556), dhaS (BCE33L3263).
* CoA + Apo-[acyl-carrier protein] => Acyl-carrier protein + Adenosine 3',5'-bisphosphate. CoA + Apo-[acyl-carrier protein] <=> Adenosine 3',5'-bisphosphate + Acyl-carrier protein (R01625, EC 2.7.8.7, 2.7.8.-). Catalysed by holo-[acyl-carrier protein] synthase: acpS (BCE33L0224); 4'-phosphopantetheinyl transferase: ffp (BCE33L1719), sfp (BCE33L2134).
* Pyruvate => (S)-2-Acetolactate. (S)-2-Acetolactate + CO2 <=> 2 Pyruvate (R00226, EC 2.2.1.6). Catalysed by acetolactate synthase I/II/III large subunit: alsS (BCE33L0772), ilvB (BCE33L1282), ilvB (BCE33L1666); acetolactate synthase I/III small subunit: ilvH (BCE33L1283), conserved hypothetical protein (BCE33L1667).
* (S)-2-Acetolactate => (R)-2,3-Dihydroxy-3-methylbutanoate. (R)-2,3-Dihydroxy-3-methylbutanoate + NADP+ <=> (S)-2-Acetolactate + NADPH + H+ (R04439, EC 1.1.1.86). Catalysed by ketol-acid reductoisomerase: ilvC (BCE33L1284), ilvC (BCE33L1668).
* (R)-2,3-Dihydroxy-3-methylbutanoate => 3-Methyl-2-oxobutanoic acid. (R)-2,3-Dihydroxy-3-methylbutanoate <=> 3-Methyl-2-oxobutanoic acid + H2O (R04441, EC 4.2.1.9). Catalysed by dihydroxy-acid dehydratase: ilvD (BCE33L1669).
* 5,6-Dihydrouracil <=> Uracil. 5,6-Dihydrouracil + NAD+ <=> Uracil + NADH + H+ (R00977, EC 1.3.1.1). Catalysed by dihydropyrimidine dehydrogenase (NAD+) subunit PreT: gltB (pE33L466_0262).
* Pantetheine => Pantetheine 4'-phosphate. ATP + Pantetheine <=> ADP + Pantetheine 4'-phosphate (R02971, EC 2.7.1.33). Catalysed by type III pantothenate kinase: BCE33L0061; type II pantothenate kinase: conserved hypothetical protein.
* N-((R)-Pantothenoyl)-L-cysteine => (R)-4'-Phosphopantothenoyl-L-cysteine. ATP + N-((R)-Pantothenoyl)-L-cysteine <=> ADP + (R)-4'-Phosphopantothenoyl-L-cysteine (R04391, EC 2.7.1.33). Catalysed by type III pantothenate kinase: BCE33L0061; type II pantothenate kinase: conserved hypothetical protein.

Compounds on the reference map, across all species
CoA; Pyruvate; L-Aspartate; Adenosine 3',5'-bisphosphate; L-Cysteine; beta-Alanine; Uracil; 3-Methyl-2-oxobutanoic acid; L-Valine; Acyl-carrier protein; 5,6-Dihydrouracil; (R)-Pantoate; Spermine; Pantetheine; Pantothenate; Dephospho-CoA; 2-Dehydropantoate; (R)-4-Dehydropantoate; (R)-3,3-Dimethylmalate; Pantetheine 4'-phosphate; 3-Ureidopropionate; D-4'-Phosphopantothenate; Apo-[acyl-carrier protein]; N-((R)-Pantothenoyl)-L-cysteine; (R)-2,3-Dihydroxy-3-methylbutanoate; (R)-4'-Phosphopantothenoyl-L-cysteine; 3-Aminopropanal; Pantothenol; (S)-2-Acetolactate; (R)-4-Phosphopantoate

Modules complete in this genome
* Valine/isoleucine biosynthesis, pyruvate => valine / 2-oxobutanoate => isoleucine (M00019)
* Pantothenate biosynthesis, valine/L-aspartate => pantothenate (M00119)
* Coenzyme A biosynthesis, pantothenate => CoA (M00120)

Related pathways
* Glycolysis / Gluconeogenesis; Pyrimidine metabolism; Alanine, aspartate and glutamate metabolism; Cysteine and methionine metabolism; Arginine and proline metabolism; beta-Alanine metabolism; Propanoate metabolism
